Valine, leucine and isoleucine biosynthesis in Shewanella baltica OS117
Subsystem of Path2Models BMID000000142363, a genome-scale metabolic model of Shewanella baltica OS117. It holds 24 reactions and 14 genes.
The model assigns no subsystems; reactions are grouped by the KEGG pathway of their KEGG reaction, so a group may be only a fragment of its pathway. Arrows are two-way because the pipeline did not curate directions.

1. R03898 (MNXR15483_i), EC 4.2.1.35
   H2O + citraconate(2-) <-> D-erythro-3-methylmalate(2-)  (intracellular)
   Genes: Sbal117_0491 or Sbal117_0492

2. (2R,3S)-3-methylmalate:NAD+ oxidoreductase (MNXR14719_i), EC 1.1.1.85, 1.1.1.n5
   NADH(2-) + CO(2) + 2-oxobutanoate <-> D-erythro-3-methylmalate(2-) + NAD(+)  (intracellular)
   Genes: Sbal117_0490

3. L-leucine:NAD+ oxidoreductase (deaminating) (MNXR5732_i), EC 1.4.1.9
   H(+) + NADH(2-) + NH4(+) + 4-methyl-2-oxopentanoate <-> L-leucine zwitterion + H2O + NAD(+)  (intracellular)
   Genes: Sbal117_2619 or Sbal117_4210

4. L-Leucine:2-oxoglutarate aminotransferase (MNXR31792_i), EC 2.6.1.42, 2.6.1.6, 2.6.1.67
   4-methyl-2-oxopentanoate + L-glutamate <-> L-leucine zwitterion + 2-oxoglutarate  (intracellular)
   Genes: Sbal117_4210 or Sbal117_2619

5. L-Valine:2-oxoglutarate aminotransferase (MNXR32586_i), EC 2.6.1.42, 2.6.1.6
   3-methyl-2-oxobutanoate + L-glutamate <-> L-valine zwitterion + 2-oxoglutarate  (intracellular)
   Genes: Sbal117_4210 or Sbal117_2358 or Sbal117_2619

6. L-Isoleucine:2-oxoglutarate aminotransferase (MNXR31743_i), EC 2.6.1.42, 2.6.1.67
   2-oxoglutarate + L-isoleucine zwitterion <-> (S)-3-methyl-2-oxovalerate + L-glutamate  (intracellular)
   Genes: Sbal117_4210 or Sbal117_2619

7. (R)-2,3-Dihydroxy-3-methylpentanoate hydro-lyase (MNXR1536_i), EC 4.2.1.9
   H2O + (S)-3-methyl-2-oxovalerate <-> (2R,3R)-2,3-dihydroxy-3-methylpentanoate  (intracellular)
   Genes: Sbal117_4187

8. (R)-2,3-Dihydroxy-3-methylpentanoate:NADP+ oxidoreductase (isomerizing) (MNXR15892_i), EC 1.1.1.86
   H(+) + (R)-3-hydroxy-3-methyl-2-oxopentanoate + NADPH <-> (2R,3R)-2,3-dihydroxy-3-methylpentanoate + NADP(+)  (intracellular)
   Genes: Sbal117_4190

9. (R)-2,3-Dihydroxy-3-methylbutanoate:NADP+ oxidoreductase (isomerizing) (MNXR15675_i), EC 1.1.1.86
   H(+) + 3-hydroxy-3-methyl-2-oxobutanoate + NADPH <-> NADP(+) + 2,3-dihydroxy-3-methylbutanoate  (intracellular)
   Genes: Sbal117_4190

10. 2,3-Dihydroxy-3-methylbutanoate hydro-lyase (MNXR1535_i), EC 4.2.1.9
   2,3-dihydroxy-3-methylbutanoate <-> H2O + 3-methyl-2-oxobutanoate  (intracellular)
   Genes: Sbal117_4187

11. acetyl-CoA:3-methyl-2-oxobutanoate C-acetyltransferase (thioester-hydrolysing, carboxymethyl-forming) (MNXR3135_i), EC 2.3.3.13, 4.1.3.12
   H2O + acetyl-CoA(4-) + 3-methyl-2-oxobutanoate <-> H(+) + CoA + (2S)-2-isopropylmalate(2-)  (intracellular)
   Genes: Sbal117_0489

12. 2-Isopropylmalate hydro-lyase (MNXR3134_i), EC 4.2.1.33
   (2S)-2-isopropylmalate(2-) <-> 2-isopropylmaleate(2-) + H2O  (intracellular)
   Genes: Sbal117_0491 or Sbal117_0492

13. 3-Isopropylmalate hydro-lyase (MNXR3133_i), EC 4.2.1.33
   (2R,3S)-3-isopropylmalate(2-) <-> 2-isopropylmaleate(2-) + H2O  (intracellular)
   Genes: Sbal117_0491 or Sbal117_0492

14. L-Valine:pyruvate aminotransferase (MNXR5342_i), EC 2.6.1.66
   3-methyl-2-oxobutanoate + L-alanine zwitterion <-> L-valine zwitterion + pyruvate  (intracellular)
   Genes: Sbal117_2358 or Sbal117_2619 or Sbal117_4210

15. pyruvate:2-oxobutanoate acetaldehydetransferase (decarboxylating) (MNXR385_i), EC 2.2.1.6, 4.1.3.18
   H(+) + 2-oxobutanoate + pyruvate <-> (S)-2-hydroxy-2-ethyl-3-oxobutanoate + CO(2)  (intracellular)
   Genes: Sbal117_2518 or Sbal117_2519 or Sbal117_4188 or Sbal117_4189

16. (S)-2-Aceto-2-hydroxybutanoate:NADP+ oxidoreductase (isomerizing) (MNXR15893_i), EC 1.1.1.86, 5.4.99.3
   (S)-2-hydroxy-2-ethyl-3-oxobutanoate <-> (R)-3-hydroxy-3-methyl-2-oxopentanoate  (intracellular)
   Genes: Sbal117_4190

17. pyruvate:pyruvate acetaldehydetransferase (decarboxylating) (MNXR392_i), EC 2.2.1.6, 4.1.3.18
   H(+) + 2 pyruvate <-> CO(2) + 2-acetyllactate  (intracellular)
   Genes: Sbal117_2518 or Sbal117_2519 or Sbal117_4188 or Sbal117_4189

18. 2-Acetolactate methylmutase (MNXR6714_i), EC 1.1.1.86, 5.4.99.3
   3-hydroxy-3-methyl-2-oxobutanoate <-> 2-acetyllactate  (intracellular)
   Genes: Sbal117_4190

19. R01652 (MNXR3962_i), EC 1.1.1.85
   H(+) + (2S)-2-isopropyl-3-oxosuccinate(2-) <-> CO(2) + 4-methyl-2-oxopentanoate  (intracellular)
   Genes: Sbal117_0490

20. L-Valine:NAD+ oxidoreductase(deaminating) (MNXR14818_i), EC 1.4.1.23, 1.4.1.9
   H(+) + NADH(2-) + NH4(+) + 3-methyl-2-oxobutanoate <-> L-valine zwitterion + H2O + NAD(+)  (intracellular)
   Genes: Sbal117_2619 or Sbal117_2358 or Sbal117_4210

21. 3-Isopropylmalate:NAD+ oxidoreductase (MNXR3132_i), EC 1.1.1.85
   H(+) + NADH(2-) + (2S)-2-isopropyl-3-oxosuccinate(2-) <-> NAD(+) + (2R,3S)-3-isopropylmalate(2-)  (intracellular)
   Genes: Sbal117_0490

22. L-Isoleucine:NAD+ oxidoreductase(deaminating) (MNXR14982_i), EC 1.4.1.9
   H2O + L-isoleucine zwitterion + NAD(+) <-> H(+) + NADH(2-) + NH4(+) + (S)-3-methyl-2-oxovalerate  (intracellular)
   Genes: Sbal117_2619 or Sbal117_4210

23. L-threonine ammonia-lyase (2-oxobutanoate-forming) (MNXR5058_i), EC 4.3.1.19
   NH4(+) + 2-oxobutanoate <-> L-threonine zwitterion  (intracellular)
   Genes: Sbal117_4186

24. (R)-2-Methylmalate hydro-lyase (MNXR7636_i), EC 4.2.1.35
   H2O + citraconate(2-) <-> D-citramalate(2-)  (intracellular)
   Genes: Sbal117_0491 or Sbal117_0492

Genes: Sbal117_4186, Sbal117_2619, Sbal117_4210, Sbal117_2358, Sbal117_0491, Sbal117_0492, Sbal117_0490, Sbal117_4190, Sbal117_0489, Sbal117_4187, Sbal117_2518, Sbal117_2519, Sbal117_4188, Sbal117_4189